One subsystem of P1_C1 (Mvgnu/glyclact), a genome-scale metabolic model of an organism or community that the file does not name: 3 reactions and 4 genes.
The model file names no subsystems; reactions are grouped by the subsystem or pathway that their identifiers have in BiGG, VMH, KEGG or MetaCyc, so a group may be only a fragment of its pathway.

1. Glycerate kinase, EC 2.7.1.31
   ATP + (R)-Glycerate -> 3-Phospho-D-glycerate + ADP + H+  (cytosol)
   Genes: PJILOCCA_03078 or PJILOCCA_04052
   Rhea 23516, 23517; KEGG R01514; MetaNetX MNXR100328

2. Glycolate dehydrogenase (NAD), EC 1.1.1.26, 1.1.1.29, 1.1.1.79
   Glyoxylate + H+ + NADH -> Glycolate + NAD+  (cytosol)
   Genes: PJILOCCA_00491 or PJILOCCA_01612
   Rhea 18229, 18230; KEGG R00717; MetaNetX MNXR100331

3. Glycolate dehydrogenase (NADP), EC 1.1.1.79
   Glyoxylate + H+ + NADPH -> Glycolate + NADP+  (cytosol)
   Genes: PJILOCCA_00491 or PJILOCCA_01612
   Rhea 10992, 10993; KEGG R00465; MetaNetX MNXR100332

Genes: PJILOCCA_03078, PJILOCCA_04052, PJILOCCA_00491, PJILOCCA_01612

Subsystem: Glyoxylate Metabolism